Cholesterol metabolism in an organism or community that the file does not name
Subsystem of Model Exported from COBRA Toolbox (qLSLab/integrate), a genome-scale metabolic model of an organism or community that the file does not name. It holds 22 reactions and 12 genes.
The model file names no subsystems; reactions are grouped by the subsystem or pathway that their identifiers have in BiGG, VMH, KEGG or MetaCyc, so a group may be only a fragment of its pathway.

1. Farnesyl-Diphosphate:Farnesyl-Diphosphate Farnesyltransferase
   2 farnesylPPc => Ppic + Presqualene Diphosphate  (cytoplasm)
   Genes: HGNC:3629

2. Presqualene-Diphosphate Diphosphate-Lyase (Reducing, Squalene-Forming)
   Hc + NADPHc + Presqualene Diphosphate => Ppic + NADPc + Squalene  (cytoplasm)
   Genes: HGNC:3629

3. 3Beta-Hydroxysteroid-4Alpha-Carboxylate 3-Dehydrogenase (Decarboxylating)
   NADPc + 4-Methylzymosterol-intermediate-1 => CO2c + Hc + NADPHc + 3 keto 4 methylzymosterol  (cytoplasm)
   Genes: HGNC:13398 or HGNC:19340

4. 3Beta-Hydroxysteroid 3-Dehydrogenase
   3 Hc + NADPc + 3 keto 4 methylzymosterol => NADPHc + 4Alpha-Methylzymosterol  (cytoplasm)
   Genes: HGNC:5215

5. Methylsterol Monooxygenase
   Hc + NADPHc + O2c + 4Alpha-Methylzymosterol => H2Oc + NADPc + 4-Hydroxymethyl-5-Cholesta-8,24-Dien-3-Ol  (cytoplasm)
   Genes: HGNC:10545 or HGNC:1334

6. Methylsterol Monooxygenase
   Hc + NADPHc + O2c + 4-Hydroxymethyl-5-Cholesta-8,24-Dien-3-Ol => 2 H2Oc + NADPc + 4-Formyl-5-Cholesta-8,24-Dien-3-Ol  (cytoplasm)
   Genes: HGNC:10545 or HGNC:1334

7. Methylsterol Monooxygenase
   Hc + NADPHc + O2c + 4-Formyl-5-Cholesta-8,24-Dien-3-Ol => H2Oc + NADPc + 4-Carboxy-5-Cholesta-8,24-Dien-3-Ol  (cytoplasm)
   Genes: HGNC:10545 or HGNC:1334

8. 3Beta-Hydroxysteroid-4Alpha-Carboxylate 3-Dehydrogenase (Decarboxylating)
   NADPc + 4-Carboxy-5-Cholesta-8,24-Dien-3-Ol => CO2c + Hc + NADPHc + 5Alpha-Cholesta-8,24-Dien-3-One  (cytoplasm)
   Genes: HGNC:13398

9. 3Beta-Hydroxysteroid 3-Dehydrogenase
   Hc + NADPHc + 5Alpha-Cholesta-8,24-Dien-3-One => NADPc + Zymosterol  (cytoplasm)
   Genes: HGNC:5215

10. Delta8,24-cholestadien-3beta-ol delta7-delta8-isomerase, EC 5.3.3.5
   Zymosterol => 5alpha-Cholesta-7,24-dien-3beta-ol  (cytoplasm)
   Genes: HGNC:3133

11. HMR 1516
   Hc + NADPHc + O2c + 5alpha-Cholesta-7,24-dien-3beta-ol => 2 H2Oc + NADPc + 7-Dehydrodesmosterol  (cytoplasm)
   Genes: HGNC:10547

12. 7-Dehydrocholesterol Reductase, EC 1.3.1.21
   Hc + NADPHc + 7-Dehydrodesmosterol => NADPc + Desmosterol; 3beta-cholesta-5,24-dien-3-ol  (cytoplasm)

13. Desmosterol reductase, EC 1.3.1.72
   Hc + NADPHc + Desmosterol; 3beta-cholesta-5,24-dien-3-ol => NADPc + cholesterolc  (cytoplasm)

14. cHMGCS, EC 2.3.3.10
   acetylCoAc + H2Oc + acetoacetylCoAc => CoAc + Hc + HMGCoAc  (cytoplasm)
   Genes: HGNC:5007

15. Squalene monooxygenase, EC 1.14.13.132, 1.14.14.17, 1.14.99.7
   Hc + NADPHc + O2c + Squalene => H2Oc + NADPc + S Squalene 2 3 epoxide  (cytoplasm)
   Genes: HGNC:11279

16. Sterol 14Alpha-Demethylase
   Hc + NADPHc + O2c + Lanosterol => H2Oc + NADPc + 4,4-Dimethyl-14Alpha-Hydroxymethyl-5Alpha-Cholesta-8,24-Dien-3Beta-Ol  (cytoplasm)
   Genes: HGNC:2649

17. Sterol 14Alpha-Demethylase
   Hc + NADPHc + O2c + 4,4-Dimethyl-14Alpha-Hydroxymethyl-5Alpha-Cholesta-8,24-Dien-3Beta-Ol => 2 H2Oc + NADPc + 4,4-Dimethyl-14Alpha-Formyl-5Alpha-Cholesta-8,24-Dien-3Beta-Ol  (cytoplasm)
   Genes: HGNC:2649

18. Sterol 14Alpha-Demethylase
   NADPHc + O2c + 4,4-Dimethyl-14Alpha-Formyl-5Alpha-Cholesta-8,24-Dien-3Beta-Ol => H2Oc + NADPc + formatec + 4,4-dimethylcholesta-8-14-24-trienol  (cytoplasm)
   Genes: HGNC:2649

19. Methylsterol Monooxygenase
   Hc + NADPHc + O2c + 4,4-dimethylzymosterol => H2Oc + NADPc + 4-Hydroxymethyl-4-Methyl-5-Cholesta-8,24-Dien-3-Ol  (cytoplasm)
   Genes: HGNC:10545 or HGNC:1334

20. Methylsterol Monooxygenase
   Hc + NADPHc + O2c + 4-Hydroxymethyl-4-Methyl-5-Cholesta-8,24-Dien-3-Ol => 2 H2Oc + NADPc + 4-Formyl-4-Methyl-5-Cholesta-8,24-Dien-3-Ol  (cytoplasm)
   Genes: HGNC:10545 or HGNC:1334

21. Methylsterol Monooxygenase
   Hc + NADPHc + O2c + 4-Formyl-4-Methyl-5-Cholesta-8,24-Dien-3-Ol => H2Oc + NADPc + 4-Methylzymosterol-intermediate-1  (cytoplasm)
   Genes: HGNC:10545 or HGNC:1334

22. mHMGCS, EC 2.3.3.10
   acetylCoAm + H2Om + acetoAcCoAm => CoAm + Hm + HMGCoAm  (mitochondrion)
   Genes: HGNC:5008 Closed in the default model.